KBase model GCF_000012405.1: Pentose and glucuronate interconversions
Organism: Thermobifida fusca YX
4 reactions and 4 genes.
The model file names no subsystems; reactions are grouped by the subsystem or pathway that their identifiers have in BiGG, VMH, KEGG or MetaCyc, so a group may be only a fragment of its pathway.

1. D-xylose aldose-ketose-isomerase, EC 5.3.1.5
   Xylose <-> D-Lyxulose  (cytosol)
   Genes: xylA [TFU_RS07900]
   KEGG R01432

2. ATP:D-xylulose 5-phosphotransferase, EC 2.7.1.17
   ATP + D-Lyxulose <-> ADP + H+ + D-Xylulose5-phosphate  (cytosol)
   Genes: xylB [TFU_RS07905]
   KEGG R01639

3. UTP:alpha-D-glucose-1-phosphate uridylyltransferase, EC 2.7.7.9
   UTP + Glucose-1-phosphate <-> PPi + UDP-glucose  (cytosol)
   Genes: galU [TFU_RS01850]
   KEGG R00289

4. 2,5-dioxopentanoate:NADP+ 5-oxidoreductase, EC 1.2.1.26, 1.2.1.3
   H2O + NADP + 2,5-Dioxopentanoate -> NADPH + 2-Oxoglutarate + 2 H+  (cytosol)
   Genes: TFU_RS08400
   KEGG R00264

Genes: xylB, xylA, galU, TFU_RS08400